# Carbon metabolism - Athene noctua (little owl)
KEGG pathway anoc01200
Organism: Athene noctua (little owl) (Eukaryotes > Animals > Birds > Strigiformes)
The steps and any description are KEGG's general ones. This genome's genes are matched to them by orthology.
Only part of this genome's gene assignments is listed here.
Class: Pathway map

Carbon metabolism is the most basic aspect of life. This map presents an overall view of central carbon metabolism, where the number of carbons is shown for each compound denoted by a circle, excluding a cofactor (CoA, CoM, THF, or THMPT) that is replaced by an asterisk. The map contains carbon utilization pathways of glycolysis (map00010), pentose phosphate pathway (map00030), and citrate cycle (map00020), and six known carbon fixation pathways (map00710 and map00720) as well as some pathways of methane metabolism (map00680). The six carbon fixation pathways are: (1) reductive pentose phosphate cycle (Calvin cycle) in plants and cyanobacteria that perform oxygenic photosynthesis, (2) reductive citrate cycle in photosynthetic green sulfur bacteria and some chemolithoautotrophs, (3) 3-hydroxypropionate bi-cycle in photosynthetic green nonsulfur bacteria, two variants of 4-hydroxybutyrate pathways in Crenarchaeota called (4) hydroxypropionate-hydroxybutyrate cycle and (5) dicarboxylate-hydroxybutyrate cycle, and (6) reductive acetyl-CoA pathway in methanogenic bacteria.

Glycolysis (Embden-Meyerhof pathway), glucose => pyruvate (module M00001, complete in this genome):
Step 1: alpha-D-Glucose => alpha-D-Glucose 6-phosphate. ATP + alpha-D-Glucose <=> ADP + alpha-D-Glucose 6-phosphate (R01786, EC 2.7.1.2). Catalysed by glucokinase: GCK (141971220). Alternatively: alpha-D-Glucose + ADP <=> alpha-D-Glucose 6-phosphate + AMP (R09085, EC 2.7.1.147). Catalysed by ADP-dependent glucokinase: ADPGK (141965704).
Step 2: alpha-D-Glucose 6-phosphate <=> D-Fructose 6-phosphate. Reaction R13199.
Step 3: D-Fructose 6-phosphate => D-Fructose 1,6-bisphosphate. ATP + D-Fructose 6-phosphate <=> ADP + D-Fructose 1,6-bisphosphate (R00756, EC 2.7.1.11). Catalysed by 6-phosphofructokinase 1: PFKP (141957847), PFKL (141963028), PFKM (141971867).
Step 4: D-Fructose 1,6-bisphosphate <=> Glycerone phosphate + D-Glyceraldehyde 3-phosphate (R01068, EC 4.1.2.13). Catalysed by fructose-bisphosphate aldolase, class I: ALDOC (141968358), ALDOA (141972895), ALDOB (141973431).
Step 5: Glycerone phosphate <=> D-Glyceraldehyde 3-phosphate. D-Glyceraldehyde 3-phosphate <=> Glycerone phosphate (R01015, EC 5.3.1.1). Catalysed by triosephosphate isomerase (TIM): TPI1 (141970703).
Step 6: D-Glyceraldehyde 3-phosphate <=> 3-Phospho-D-glyceroyl phosphate. D-Glyceraldehyde 3-phosphate + Orthophosphate + NAD+ <=> 3-Phospho-D-glyceroyl phosphate + NADH + H+ (R01061, EC 1.2.1.12). Catalysed by glyceraldehyde 3-phosphate dehydrogenase (phosphorylating): GAPDH (141956211).
Step 7: 3-Phospho-D-glyceroyl phosphate <=> 3-Phospho-D-glycerate. ATP + 3-Phospho-D-glycerate <=> ADP + 3-Phospho-D-glyceroyl phosphate (R01512, EC 2.7.2.3). Catalysed by phosphoglycerate kinase: PGK1 (141964590).
Step 8: 3-Phospho-D-glycerate <=> 2-Phospho-D-glycerate. 2-Phospho-D-glycerate <=> 3-Phospho-D-glycerate (R01518, EC 5.4.2.11). Catalysed by 2,3-bisphosphoglycerate-dependent phosphoglycerate mutase: PGAM1 (141961050).
Step 9: 2-Phospho-D-glycerate <=> Phosphoenolpyruvate. 2-Phospho-D-glycerate <=> Phosphoenolpyruvate + H2O (R00658, EC 4.2.1.11). Catalysed by enolase 4: ENO4 (141961513).
Step 10: Phosphoenolpyruvate => Pyruvate. ATP + Pyruvate <=> ADP + Phosphoenolpyruvate (R00200, EC 2.7.1.40). Catalysed by pyruvate kinase: PKM (141965700).

Citrate cycle, second carbon oxidation, 2-oxoglutarate => oxaloacetate (module M00011, complete in this genome):
Step 1: 2-Oxoglutarate + Enzyme N6-(lipoyl)lysine => [Dihydrolipoyllysine-residue succinyltransferase] S-succinyldihydrolipoyllysine. 2-Oxoglutarate + Thiamin diphosphate <=> 3-Carboxy-1-hydroxypropyl-ThPP + CO2 (R00621, EC 1.2.4.2). Catalysed by 2-oxoglutarate dehydrogenase E1 component: OGDHL (141968947), OGDH (141971379). Then: 3-Carboxy-1-hydroxypropyl-ThPP + Enzyme N6-(lipoyl)lysine <=> [Dihydrolipoyllysine-residue succinyltransferase] S-succinyldihydrolipoyllysine + Thiamin diphosphate (R03316, EC 1.2.4.2). Catalysed by 2-oxoglutarate dehydrogenase E1 component: OGDHL, OGDH. Alternatively: 2-Oxoglutarate + Enzyme N6-(lipoyl)lysine <=> [Dihydrolipoyllysine-residue succinyltransferase] S-succinyldihydrolipoyllysine + CO2 (R01700, EC 1.2.4.2). Catalysed by 2-oxoglutarate dehydrogenase E1 component: OGDHL, OGDH.
Step 2: [Dihydrolipoyllysine-residue succinyltransferase] S-succinyldihydrolipoyllysine => Succinyl-CoA + Enzyme N6-(dihydrolipoyl)lysine. Succinyl-CoA + Enzyme N6-(dihydrolipoyl)lysine <=> CoA + [Dihydrolipoyllysine-residue succinyltransferase] S-succinyldihydrolipoyllysine (R02570, EC 2.3.1.61). Catalysed by 2-oxoglutarate dehydrogenase E2 component (dihydrolipoamide succinyltransferase): DLST (141962197).
Step 3: Enzyme N6-(dihydrolipoyl)lysine => Enzyme N6-(lipoyl)lysine. Enzyme N6-(dihydrolipoyl)lysine + NAD+ <=> Enzyme N6-(lipoyl)lysine + NADH + H+ (R07618, EC 1.8.1.4). Catalysed by dihydrolipoyl dehydrogenase: DLD (141959368).
Step 4: Succinyl-CoA <=> Succinate. GTP + Succinate + CoA <=> GDP + Orthophosphate + Succinyl-CoA (R00432, EC 6.2.1.4). Catalysed by succinyl-CoA synthetase alpha subunit: SUCLG1 (141959914); succinyl-CoA synthetase beta subunit: SUCLA2 (141963549), SUCLG2 (141964310). Alternatively: ITP + Succinate + CoA <=> IDP + Orthophosphate + Succinyl-CoA (R00727, EC 6.2.1.4). Catalysed by succinyl-CoA synthetase alpha subunit: SUCLG1; succinyl-CoA synthetase beta subunit: SUCLA2, SUCLG2.
Step 5: Succinate <=> Fumarate. Quinone + Succinate <=> Hydroquinone + Fumarate (R02164, EC 1.3.5.1). Catalysed by succinate dehydrogenase (ubiquinone) cytochrome b560 subunit: SDHC (141971598); succinate dehydrogenase (ubiquinone) membrane anchor subunit: SDHD (141970655).
Step 6: Fumarate <=> (S)-Malate. (S)-Malate <=> Fumarate + H2O (R01082, EC 4.2.1.2). Catalysed by fumarate hydratase, class II: FH (141957615).
Step 7: (S)-Malate <=> Oxaloacetate. (S)-Malate + NAD+ <=> Oxaloacetate + NADH + H+ (R00342, EC 1.1.1.37). Catalysed by malate dehydrogenase: MDH1 (141969220); malate dehydrogenase: MDH2 (141968133).

Citrate cycle, first carbon oxidation, oxaloacetate => 2-oxoglutarate (module M00010, complete in this genome):
Step 1: Oxaloacetate + Acetyl-CoA <=> Citrate. Citrate + CoA <=> Acetyl-CoA + H2O + Oxaloacetate (R00351, EC 2.3.3.1). Catalysed by citrate synthase: CS (141971897).
Step 2: Citrate => Isocitrate. Citrate <=> cis-Aconitate + H2O (R01325, EC 4.2.1.3). Catalysed by aconitate hydratase: ACO2 (141959122), ACO1 (141973920). Then: Isocitrate <=> cis-Aconitate + H2O (R01900, EC 4.2.1.3). Catalysed by aconitate hydratase: ACO2, ACO1. Alternatively: Citrate <=> Isocitrate (R01324, EC 4.2.1.3). Catalysed by aconitate hydratase: ACO2, ACO1.
Step 3: Isocitrate => 2-Oxoglutarate. Isocitrate + NADP+ <=> Oxalosuccinate + NADPH + H+ (R01899, EC 1.1.1.42). Catalysed by isocitrate dehydrogenase: IDH1 (141962682), IDH2 (141965320). Then: Oxalosuccinate <=> 2-Oxoglutarate + CO2 (R00268, EC 1.1.1.42). Catalysed by isocitrate dehydrogenase: IDH1, IDH2. Alternatively: Isocitrate + NADP+ <=> 2-Oxoglutarate + CO2 + NADPH + H+ (R00267, EC 1.1.1.42). Catalysed by isocitrate dehydrogenase: IDH1, IDH2. Alternatively: Isocitrate + NAD+ <=> 2-Oxoglutarate + CO2 + NADH + H+ (R00709, EC 1.1.1.41). Catalysed by isocitrate dehydrogenase (NAD+): IDH3B (141959864), IDH3A (141965328).

Pentose phosphate pathway, oxidative phase, glucose-6P => ribulose-5P (module M00006, complete in this genome):
Step 1: beta-D-Glucose 6-phosphate => D-Glucono-1,5-lactone 6-phosphate. beta-D-Glucose 6-phosphate + NADP+ <=> D-Glucono-1,5-lactone 6-phosphate + NADPH + H+ (R02736, EC 1.1.1.363, 1.1.1.49). Catalysed by hexose-6-phosphate dehydrogenase: H6PD (141969326).
Step 2: D-Glucono-1,5-lactone 6-phosphate => 6-Phospho-D-gluconate. D-Glucono-1,5-lactone 6-phosphate + H2O <=> 6-Phospho-D-gluconate (R02035, EC 3.1.1.31). Catalysed by hexose-6-phosphate dehydrogenase: H6PD.
Step 3: 6-Phospho-D-gluconate => D-Ribulose 5-phosphate. 6-Phospho-D-gluconate + NADP+ <=> D-Ribulose 5-phosphate + CO2 + NADPH + H+ (R01528, EC 1.1.1.44). Catalysed by 6-phosphogluconate dehydrogenase: PGD (141969374). Alternatively: 6-Phospho-D-gluconate + NAD+ <=> D-Ribulose 5-phosphate + CO2 + NADH + H+ (R10221, EC 1.1.1.343). Catalysed by 6-phosphogluconate dehydrogenase: PGD.

Pentose phosphate pathway, non-oxidative phase, fructose-6P => ribose-5P (module M00007, complete in this genome):
Step 1: D-Fructose 6-phosphate + D-Glyceraldehyde 3-phosphate <=> D-Erythrose 4-phosphate + D-Xylulose 5-phosphate (R01067, EC 2.2.1.1). Catalysed by transketolase: TKT (141964030).
Step 2: D-Erythrose 4-phosphate + D-Fructose 6-phosphate <=> Sedoheptulose 7-phosphate + D-Glyceraldehyde 3-phosphate. Sedoheptulose 7-phosphate + D-Glyceraldehyde 3-phosphate <=> D-Erythrose 4-phosphate + D-Fructose 6-phosphate (R08575, EC 2.2.1.2). Catalysed by transaldolase: TALDO1 (141966018).
Step 3: Sedoheptulose 7-phosphate + D-Glyceraldehyde 3-phosphate <=> D-Ribose 5-phosphate + D-Xylulose 5-phosphate (R01641, EC 2.2.1.1). Catalysed by transketolase: TKT.
Step 4: D-Xylulose 5-phosphate <=> D-Ribulose 5-phosphate. Reaction R01529.
Step 5: D-Ribulose 5-phosphate <=> D-Ribose 5-phosphate. D-Ribose 5-phosphate <=> D-Ribulose 5-phosphate (R01056, EC 5.3.1.6). Catalysed by ribose 5-phosphate isomerase A: RPIA (141959555).

Photorespiration (module M00532, partly present):
Step 1: D-Ribulose 1,5-bisphosphate => 2-Phosphoglycolate + 3-Phospho-D-glycerate. Reaction R03140.
Step 2: 2-Phosphoglycolate => Glycolate. 2-Phosphoglycolate + H2O <=> Glycolate + Orthophosphate (R01334, EC 3.1.3.18). Catalysed by phosphoglycolate phosphatase: PGP (141966359).
Step 3: Glycolate + Oxygen <=> Glyoxylate + Hydrogen peroxide (R00475, EC 1.1.3.15). Catalysed by (S)-2-hydroxy-acid oxidase: HAO1 (141970425), HAO2 (141970781).
Step 4: Hydrogen peroxide => Oxygen. 2 Hydrogen peroxide <=> Oxygen + 2 H2O (R00009, EC 1.11.1.6). Catalysed by catalase: CAT (141965958).
Step 5: From the product of step 3: Glyoxylate + L-Glutamate => 2-Oxoglutarate + Glycine. Glycine + 2-Oxoglutarate <=> Glyoxylate + L-Glutamate (R00372, EC 2.6.1.44). Catalysed by alanine-glyoxylate transaminase / (R)-3-amino-2-methylpropionate-pyruvate transaminase: AGXT2 (141973783).
* Alternative to step 5: Glyoxylate => Glycine. L-Alanine + Glyoxylate <=> Pyruvate + Glycine (R00369, EC 2.6.1.44). Catalysed by alanine-glyoxylate transaminase / (R)-3-amino-2-methylpropionate-pyruvate transaminase: AGXT2.
Step 6: Glycine => L-Serine. 5,10-Methylenetetrahydrofolate + Glycine + H2O <=> Tetrahydrofolate + L-Serine (R00945, EC 2.1.2.1). Catalysed by glycine hydroxymethyltransferase: SHMT1 (141966335), SHMT2 (141971957).
Step 7: L-Serine + Glyoxylate => Hydroxypyruvate + Glycine. Reaction R00588.
Step 8: Hydroxypyruvate => D-Glycerate. Reaction R01388 or R01392.
Step 9: D-Glycerate => 3-Phospho-D-glycerate. Reaction R01514.
Step 10: From the product of step 7: Glycine => Ammonia. Glycine + Tetrahydrofolate + NAD+ <=> 5,10-Methylenetetrahydrofolate + Ammonia + CO2 + NADH + H+ (R01221, EC 1.4.1.27). Catalysed by dihydrolipoyl dehydrogenase: DLD; glycine cleavage system T protein (aminomethyltransferase): AMT (141964236); glycine cleavage system H protein: GCSH (141963775).

Malonate semialdehyde pathway, propanoyl-CoA => acetyl-CoA (module M00013, partly present):
Step 1: Propanoyl-CoA => Propenoyl-CoA. Electron-transferring flavoprotein + Propanoyl-CoA <=> Reduced electron-transferring flavoprotein + Propenoyl-CoA (R04432, EC 1.3.8.1). Catalysed by butyryl-CoA dehydrogenase: ACADS (141967464). Alternatively: Propanoyl-CoA + Oxygen <=> Propenoyl-CoA + Hydrogen peroxide (R12356, EC 1.3.3.6). Catalysed by acyl-CoA oxidase: ACOX3 (141959978), ACOX1 (141967727).
Step 2: Propenoyl-CoA => 3-Hydroxypropionyl-CoA. 3-Hydroxypropionyl-CoA <=> Propenoyl-CoA + H2O (R03045, EC 4.2.1.17). Catalysed by enoyl-CoA hydratase: ECHS1 (141968976).
Step 3: 3-Hydroxypropionyl-CoA => 3-Hydroxypropanoate. 3-Hydroxypropanoate + CoA <=> 3-Hydroxypropionyl-CoA + H2O (R03158, EC 3.1.2.4). Catalysed by 3-hydroxyisobutyryl-CoA hydrolase: HIBCH (141962454).
Step 4: 3-Hydroxypropanoate => 3-Oxopropanoate. Reaction R01608.
Step 5: 3-Oxopropanoate => Acetyl-CoA. 3-Oxopropanoate + CoA + NAD+ <=> Acetyl-CoA + CO2 + NADH + H+ (R00705, EC 1.2.1.18, 1.2.1.27). Catalysed by malonate-semialdehyde dehydrogenase (acetylating) / methylmalonate-semialdehyde dehydrogenase: ALDH6A1 (141962182). Alternatively: 3-Oxopropanoate + CoA + NADP+ <=> Acetyl-CoA + CO2 + NADPH + H+ (R00706, EC 1.2.1.18). Catalysed by malonate-semialdehyde dehydrogenase (acetylating) / methylmalonate-semialdehyde dehydrogenase: ALDH6A1.

Glycine cleavage system (module M00621, partly present):
Step 1: Glycine + Lipoylprotein => [Protein]-S8-aminomethyldihydrolipoyllysine + CO2. Reaction R03425.
Step 2: [Protein]-S8-aminomethyldihydrolipoyllysine + Tetrahydrofolate <=> Dihydrolipoylprotein + 5,10-Methylenetetrahydrofolate + Ammonia (R04125, EC 2.1.2.10). Catalysed by glycine cleavage system T protein (aminomethyltransferase): AMT.
Step 3: Dihydrolipoylprotein => Lipoylprotein. Dihydrolipoylprotein + NAD+ <=> Lipoylprotein + NADH + H+ (R03815, EC 1.8.1.4). Catalysed by dihydrolipoyl dehydrogenase: DLD.
Step 4: From the substrate of step 2: Glycine + Tetrahydrofolate => Ammonia + 5,10-Methylenetetrahydrofolate. Reaction R01221 (DLD, AMT, GCSH), as in step 10 of module M00532.

Serine biosynthesis, glycerate-3P => serine (module M00020, partly present):
Step 1: 3-Phospho-D-glycerate => 3-Phosphonooxypyruvate. Reaction R01513.
Step 2: 3-Phosphonooxypyruvate => O-Phospho-L-serine. O-Phospho-L-serine + 2-Oxoglutarate <=> 3-Phosphonooxypyruvate + L-Glutamate (R04173, EC 2.6.1.52). Catalysed by phosphoserine aminotransferase: PSAT1 (141973732).
Step 3: O-Phospho-L-serine => L-Serine. O-Phospho-L-serine + H2O <=> L-Serine + Orthophosphate (R00582, EC 3.1.3.3). Catalysed by phosphoserine phosphatase: PSPH (141968467).

Propanoyl-CoA metabolism, propanoyl-CoA => succinyl-CoA (module M00741, partly present):
Step 1: Propanoyl-CoA => (S)-Methylmalonyl-CoA. ATP + Propanoyl-CoA + HCO3- <=> ADP + Orthophosphate + (S)-Methylmalonyl-CoA (R01859, EC 6.4.1.3). Catalysed by propionyl-CoA carboxylase alpha subunit: PCCA (141962599); propionyl-CoA carboxylase beta subunit: PCCB (141963017).
Step 2: (S)-Methylmalonyl-CoA => (R)-Methylmalonyl-CoA. Reaction R02765.
Step 3: (R)-Methylmalonyl-CoA <=> Succinyl-CoA (R00833, EC 5.4.99.2). Catalysed by methylmalonyl-CoA mutase: MMUT (141955886).

Further reactions:
* Crotonoyl-CoA <=> (S)-3-Hydroxybutanoyl-CoA. (S)-3-Hydroxybutanoyl-CoA <=> Crotonoyl-CoA + H2O (R03026, EC 4.2.1.17). Catalysed by enoyl-CoA hydratase: ECHS1.
* Acetoacetyl-CoA <=> Acetyl-CoA. 2 Acetyl-CoA <=> CoA + Acetoacetyl-CoA (R00238, EC 2.3.1.9). Catalysed by acetyl-CoA C-acetyltransferase: ACAT2 (141956259), ACAT1 (141965025).
* D-Erythrose 4-phosphate + Glycerone phosphate => Sedoheptulose 1,7-bisphosphate. Sedoheptulose 1,7-bisphosphate <=> Glycerone phosphate + D-Erythrose 4-phosphate (R01829, EC 4.1.2.13). Catalysed by fructose-bisphosphate aldolase, class I: ALDOC, ALDOA, ALDOB.
* D-Glycerate => 2-Phospho-D-glycerate. D-Glycerate + ATP <=> 2-Phospho-D-glycerate + ADP (R08572, EC 2.7.1.165). Catalysed by glycerate 2-kinase: GLYCTK (141964251).
* Oxaloacetate <=> L-Aspartate. L-Aspartate + 2-Oxoglutarate <=> Oxaloacetate + L-Glutamate (R00355, EC 2.6.1.1). Catalysed by aspartate aminotransferase, mitochondrial: GOT2 (141963779).
* Acetate => Acetyl-CoA. ATP + Acetate + CoA <=> AMP + Diphosphate + Acetyl-CoA (R00235, EC 6.2.1.1). Catalysed by acetyl-CoA synthetase: ACSS1 (141958957), 141962187, ACSS2 (141966874).
* Glycerone => Glycerone phosphate. ATP + Glycerone <=> ADP + Glycerone phosphate (R01011, EC 2.7.1.29). Catalysed by triose/dihydroxyacetone kinase / FAD-AMP lyase (cyclizing): TKFC (141966039).
* D-Ribose 5-phosphate <=> 5-Phospho-alpha-D-ribose 1-diphosphate. ATP + D-Ribose 5-phosphate <=> AMP + 5-Phospho-alpha-D-ribose 1-diphosphate (R01049, EC 2.7.6.1). Catalysed by ribose-phosphate pyrophosphokinase: PRPS1 (141964445), PRPS2 (141972138).
* 2-Oxoglutarate <=> L-Glutamate. L-Glutamate + NADP+ + H2O <=> 2-Oxoglutarate + Ammonia + NADPH + H+ (R00248, EC 1.4.1.3). Catalysed by glutamate dehydrogenase (NAD(P)+): GLUD1 (141969015).
* Pyruvate => Acetyl-CoA. Pyruvate + CoA + NAD+ <=> Acetyl-CoA + CO2 + NADH + H+ (R00209, EC 1.2.1.104). Catalysed by pyruvate dehydrogenase E1 component subunit alpha: PDHA1 (141960640); pyruvate dehydrogenase E1 component subunit beta: PDHB (141964176); dihydrolipoyl dehydrogenase: DLD; pyruvate dehydrogenase E2 component (dihydrolipoyllysine-residue acetyltransferase): DLAT (141970665).
* Butanoyl-CoA => Crotonoyl-CoA. Butanoyl-CoA + FAD <=> FADH2 + Crotonoyl-CoA (R01175, EC 1.3.3.6, 1.3.8.1). Catalysed by acyl-CoA oxidase: ACOX3, ACOX1; butyryl-CoA dehydrogenase: ACADS.
* 2-Oxoglutarate => Succinyl-CoA. 2-Oxoglutarate + CoA + NAD+ <=> Succinyl-CoA + CO2 + NADH + H+ (R08549, EC 1.2.1.105). Catalysed by 2-oxoglutarate dehydrogenase E1 component: OGDHL, OGDH; dihydrolipoyl dehydrogenase: DLD; 2-oxoglutarate dehydrogenase E2 component (dihydrolipoamide succinyltransferase): DLST.
* L-Serine => Ammonia + Pyruvate. L-Serine <=> Pyruvate + Ammonia (R00220, EC 4.3.1.19). Catalysed by threonine dehydratase: 141960894.
* Ammonia => Carbamoyl phosphate. 2 ATP + Ammonia + CO2 + H2O <=> 2 ADP + Orthophosphate + Carbamoyl phosphate (R00149, EC 6.3.4.16). Catalysed by carbamoyl-phosphate synthase (ammonia): CPS1 (141962501).
* D-Gluconic acid => 6-Phospho-D-gluconate. ATP + D-Gluconic acid <=> ADP + 6-Phospho-D-gluconate (R01737, EC 2.7.1.12). Catalysed by gluconokinase: IDNK (141973342).
* Formaldehyde => Formate. S-Formylglutathione + H2O <=> Formate + Glutathione (R00527, EC 3.1.2.12). Catalysed by S-formylglutathione hydrolase: ESD (141973225).
* Formaldehyde => Formate. S-(Hydroxymethyl)glutathione + NAD+ <=> S-Formylglutathione + NADH + H+ (R06983, EC 1.1.1.284). Catalysed by S-(hydroxymethyl)glutathione dehydrogenase / alcohol dehydrogenase: 141960305.

Modules complete in this genome:
* Citrate cycle, first carbon oxidation, oxaloacetate => 2-oxoglutarate (M00010)
* Citrate cycle, second carbon oxidation, 2-oxoglutarate => oxaloacetate (M00011)
* Glycolysis, core module involving three-carbon compounds (M00002)
* PRPP biosynthesis, ribose-5P => PRPP (M00005)
* Pentose phosphate pathway, oxidative phase, glucose-6P => ribulose-5P (M00006)
* Glycolysis (Embden-Meyerhof pathway), glucose => pyruvate (M00001)
* Pentose phosphate pathway, non-oxidative phase, fructose-6P => ribose-5P (M00007)
* Pyruvate oxidation, pyruvate => acetyl-CoA (M00307)
